A KEGG organism pathway
Organism: Alteromonas mediterranea UM4b (Prokaryotes > Bacteria > other Gammaproteobacteria > Alteromonas)
The steps and any description are KEGG's general ones. This genome's genes are matched to them by orthology.

Reactions
- L-Selenocysteine => L-Alanine + Hydrogen selenide. L-Selenocysteine + Reduced acceptor <=> Hydrogen selenide + L-Alanine + Acceptor (R03599, EC 4.4.1.16). Catalysed by cysteine desulfurase / selenocysteine lyase: I636_13395.
- Selenate => Adenylyl selenate. ATP + Selenate <=> Diphosphate + Adenylyl selenate (R04929, EC 2.7.7.4). Catalysed by sulfate adenylyltransferase subunit 1: I636_06625, I636_06670; sulfate adenylyltransferase subunit 2: I636_06640, I636_06685.
- L-Selenocystathionine => Selenohomocysteine. L-Selenocystathionine + H2O <=> Selenohomocysteine + Ammonia + Pyruvate (R04941, EC 4.4.1.13). Catalysed by cysteine-S-conjugate beta-lyase: I636_10555, I636_15220.
- Selenohomocysteine => L-Selenomethionine. Selenohomocysteine + 5-Methyltetrahydropteroyltri-L-glutamate <=> L-Selenomethionine + Tetrahydropteroyltri-L-glutamate (R09365, EC 2.1.1.13, 2.1.1.14). Catalysed by 5-methyltetrahydrofolate--homocysteine methyltransferase: I636_05425; 5-methyltetrahydropteroyltriglutamate--homocysteine methyltransferase: I636_11460.
- L-Selenomethionine => Selenomethionyl-tRNA(Met). ATP + L-Selenomethionine + tRNA(Met) <=> AMP + Diphosphate + Selenomethionyl-tRNA(Met) (R04773, EC 6.1.1.10). Catalysed by methionyl-tRNA synthetase: metG (I636_12115).
- Selenite => Hydrogen selenide. Hydrogen selenide + 3 NADP+ + 3 H2O <=> Selenite + 3 NADPH + 5 H+ (R03596, EC 1.8.1.9). Catalysed by thioredoxin reductase (NADPH): I636_09365.
- Methylselenic acid => Methaneselenol. 2 NADPH + 2 H+ + Methylselenic acid <=> 2 NADP+ + 2 H2O + Methaneselenol (R09372, EC 1.8.1.9). Catalysed by thioredoxin reductase (NADPH): I636_09365.

This pathway is Selenocompound metabolism - Alteromonas mediterranea UM4b.
KEGG pathway amad00450
Class: Metabolism > Metabolism of other amino acids
